NAD metabolism in Staphylococcus aureus HI013
Subsystem of AGORA2 Staphylococcus aureus HI013, a genome-scale metabolic model of Staphylococcus aureus HI013, version 2.01. It holds 10 reactions and 8 genes.

1. NAD Kinase (NADK), EC 2.7.1.23
   ATP + NAD+ => ADP + H+ + NADP+  (cytosol)
   Genes: SWA_RS11595

2. NAD kinase (dTTP) (NADK2), EC 2.7.1.23
   dTTP + NAD+ => dTDP + H+ + NADP+  (cytosol)
   Genes: SWA_RS11595

3. Purine-Nucleoside Phosphorylase (PNP), EC 2.4.2.-, 2.4.2.1
   phosphate + N-Ribosylnicotinamide <=> H+ + Nicotinamide + alpha-D-Ribose 1-phosphate  (cytosol)
   Genes: SWA_RS07635 or SWA_RS17890

4. nicotinamidase (NNAM), EC 3.5.1.19
   H2O + Nicotinamide => Nicotinate + Ammonium  (cytosol)
   Genes: SWA_RS16880

5. NAPRTase (NAPRT), EC 2.4.2.11
   H+ + Nicotinate + 5-Phospho-alpha-D-ribose 1-diphosphate => Nicotinate D-ribonucleotide + Diphosphate  (cytosol)
   Genes: SWA_RS16855

6. Nicotinate-Nucleotide Adenylyltransferase (NNATr), EC 2.7.7.1, 2.7.7.18
   ATP + H+ + Nicotinate D-ribonucleotide => Deamino-NAD+ + Diphosphate  (cytosol)
   Genes: 1157003.3.2161_4.peg

7. NAD synthase (nh3) (NADS1), EC 6.3.1.5, 6.3.5.1
   ATP + Deamino-NAD+ + Ammonium => AMP + H+ + NAD+ + Diphosphate  (cytosol)
   Genes: 1157003.3.2532.peg

8. Nicotinate-nucleotide dimethylbenzimidazole phosphoribosyltransferase (NNDMBRT), EC 2.4.2.21
   5,6-Dimethylbenzimidazole + Nicotinate D-ribonucleotide => N1-(5-Phospho-alpha-D-ribosyl)-5,6-dimethylbenzimidazole + H+ + Nicotinate  (cytosol)

9. nucleotide phosphatase (NP1_r), EC 2.4.2.1
   H+ + Nicotinate + alpha-D-Ribose 1-phosphate <=> Nicotinate D-ribonucleoside + phosphate  (cytosol)
   Genes: SWA_RS07635 or SWA_RS17890

10. Nicotinate D-Ribonucleotide Phosphohydrolase (NT5C), EC 3.1.3.-, 3.1.3.5
   H2O + Nicotinate D-ribonucleotide => Nicotinate D-ribonucleoside + phosphate  (cytosol)
   Genes: SWA_RS07100

Genes: SWA_RS11595, 1157003.3.2532.peg, SWA_RS16855, SWA_RS16880, 1157003.3.2161_4.peg, SWA_RS07635, SWA_RS17890, SWA_RS07100